KBase model GCF_001705565.1: Pentose phosphate pathway
Organism: Xanthomonas fragariae
14 reactions and 15 genes.
The model file names no subsystems; reactions are grouped by the subsystem or pathway that their identifiers have in BiGG, VMH, KEGG or MetaCyc, so a group may be only a fragment of its pathway.

1. ATP:D-ribose 5-phosphotransferase, EC 2.7.1.15
   ATP + D-Ribose <-> ADP + H+ + ribose-5-phosphate  (cytosol)
   Genes: BER92_RS04690

2. D-ribose-5-phosphate aldose-ketose-isomerase, EC 5.3.1.6
   ribose-5-phosphate <-> D-Ribulose5-phosphate  (cytosol)
   Genes: BER92_RS03505

3. D-Ribulose-5-phosphate 3-epimerase, EC 5.1.3.1
   D-Ribulose5-phosphate <-> D-Xylulose5-phosphate  (cytosol)
   Genes: BER92_RS18055

4. Sedoheptulose-7-phosphate:D-glyceraldehyde-3-phosphate glycolaldehyde transferase, EC 2.2.1.1
   Glyceraldehyde3-phosphate + Sedoheptulose7-phosphate <-> ribose-5-phosphate + D-Xylulose5-phosphate  (cytosol)
   Genes: BER92_RS16960

5. ATP:D-ribose-5-phosphate diphosphotransferase, EC 2.7.6.1
   ATP + ribose-5-phosphate <-> AMP + H+ + PRPP  (cytosol)
   Genes: BER92_RS05055

6. Deoxyribokinase, EC 2.7.1.15
   ADP + H+ + deoxyribose-5-phosphate <-> ATP + Thyminose  (cytosol)
   Genes: BER92_RS04690

7. beta-D-Glucose-6-phosphate:NADP+ 1-oxoreductase, EC 1.1.1.49
   NADP + beta-D-Glucose 6-phosphate <-> NADPH + H+ + 6-phospho-D-glucono-1-5-lactone  (cytosol)
   Genes: BER92_RS01775 and BER92_RS11585

8. 6-Phospho-D-glucono-1,5-lactone lactonohydrolase, EC 3.1.1.31
   H2O + 6-phospho-D-glucono-1-5-lactone -> H+ + 6-Phospho-D-gluconate  (cytosol)
   Genes: BER92_RS11595

9. 6-Phospho-D-gluconate hydro-lyase(2-dehydro-3-deoxy-6-phospho-D-gluconate-forming), EC 4.2.1.12
   6-Phospho-D-gluconate -> H2O + 2-Keto-3-deoxy-6-phosphogluconate  (cytosol)
   Genes: BER92_RS11600

10. 2-dehydro-3-deoxy-D-gluconate-6-phosphate D-glyceraldehyde-3-phosphate-lyase, EC 4.1.2.-, 4.1.2.14
   2-Keto-3-deoxy-6-phosphogluconate <-> Pyruvate + Glyceraldehyde3-phosphate  (cytosol)
   Genes: BER92_RS11605

11. sedoheptulose-7-phosphate:D-glyceraldehyde-3-phosphate glyceronetransferase, EC 2.2.1.2
   Glyceraldehyde3-phosphate + Sedoheptulose7-phosphate <-> D-fructose-6-phosphate + D-Erythrose4-phosphate  (cytosol)
   Genes: BER92_RS04865

12. 6-Phospho-D-gluconate:NADP+ 2-oxidoreductase (decarboxylating), EC 1.1.1.351, 1.1.1.44
   NADP + 6-Phospho-D-gluconate -> NADPH + CO2 + D-Ribulose5-phosphate  (cytosol)
   Genes: BER92_RS02870

13. ATP:D-Gluconate 6-phosphotransferase, EC 2.7.1.12
   ATP + GLCN <-> ADP + H+ + 6-Phospho-D-gluconate  (cytosol)
   Genes: BER92_RS01080

14. D-Glucono-1,5-lactone lactonohydrolase, EC 3.1.1.17
   H2O + Gluconolactone -> H+ + GLCN  (cytosol)
   Genes: BER92_RS04810 and BER92_RS17465

Genes: BER92_RS11605, BER92_RS03505, BER92_RS04690, BER92_RS11600, BER92_RS18055, BER92_RS11595, BER92_RS04865, BER92_RS05055, BER92_RS02870, BER92_RS16960, BER92_RS01080, BER92_RS01775, BER92_RS11585, BER92_RS04810, BER92_RS17465